One subsystem of AGORA2 Helicobacter pylori NQ4216, a genome-scale metabolic model of Helicobacter pylori NQ4216, version 2.01: 199 reactions.
Reactions are grouped by the subsystem they have in other AGORA2 strains.

1. acetoacetate diffusion extracellular to periplasm
   Acetoacetate [extracellular] <-> Acetoacetate [periplasm]

2. Acetoacetate Transport via Proton Symport, periplasmatic
   Acetoacetate [periplasm] + proton [periplasm] <-> Acetoacetate [cytoplasm] + proton [cytoplasm]

3. Adenine diffusion extracellular to periplasm
   Adenine [extracellular] <-> Adenine [periplasm]

4. Adenosylcobalamin diffusion extracellular to periplasm
   Adenosylcobalamin [extracellular] <-> Adenosylcobalamin [periplasm]

5. Adenosylcobalamin transport via ABC system, periplasmatic
   Adenosylcobalamin [periplasm] + ATP [cytoplasm] + Water [cytoplasm] -> Adenosylcobalamin [cytoplasm] + ADP [cytoplasm] + proton [cytoplasm] + hydrogenphosphate [cytoplasm]

6. 2-Oxoglutarate diffusion extracellular to periplasm
   2-Oxoglutarate [extracellular] <-> 2-Oxoglutarate [periplasm]

7. 2-oxoglutarate reversible transport via symport, periplasmatic
   2-Oxoglutarate [periplasm] + proton [periplasm] <-> 2-Oxoglutarate [cytoplasm] + proton [cytoplasm]

8. L-alanyl-L-aspartate diffusion extracellular to periplasm
   L-alanyl-L-aspartate [extracellular] <-> L-alanyl-L-aspartate [periplasm]

9. L-alanyl-L-aspartate transport via ABC system, periplasmatic
   L-alanyl-L-aspartate [periplasm] + ATP [cytoplasm] + Water [cytoplasm] -> ADP [cytoplasm] + L-alanyl-L-aspartate [cytoplasm] + proton [cytoplasm] + hydrogenphosphate [cytoplasm]

10. L-alanyl-L-glutamine diffusion extracellular to periplasm
   L-alanyl-L-glutamine [extracellular] <-> L-alanyl-L-glutamine [periplasm]

11. L-alanyl-L-glutamine transport via ABC system, periplasmatic
   L-alanyl-L-glutamine [periplasm] + ATP [cytoplasm] + Water [cytoplasm] -> ADP [cytoplasm] + L-alanyl-L-glutamine [cytoplasm] + proton [cytoplasm] + hydrogenphosphate [cytoplasm]

12. L-alanyl-L-glutamate diffusion extracellular to periplasm
   L-alanyl-L-glutamate [extracellular] <-> L-alanyl-L-glutamate [periplasm]

13. L-alanyl-L-glutamate transport via ABC system, periplasmatic
   L-alanyl-L-glutamate [periplasm] + ATP [cytoplasm] + Water [cytoplasm] -> ADP [cytoplasm] + L-alanyl-L-glutamate [cytoplasm] + proton [cytoplasm] + hydrogenphosphate [cytoplasm]

14. L-alanylglycine diffusion extracellular to periplasm
   L-alanylglycine [extracellular] <-> L-alanylglycine [periplasm]

15. L-alanylglycine transport via ABC system, periplasmatic
   L-alanylglycine [periplasm] + ATP [cytoplasm] + Water [cytoplasm] -> ADP [cytoplasm] + L-alanylglycine [cytoplasm] + proton [cytoplasm] + hydrogenphosphate [cytoplasm]

16. L-alanyl-L-histidine diffusion extracellular to periplasm
   L-alanyl-L-histidine [extracellular] <-> L-alanyl-L-histidine [periplasm]

17. L-alanyl-L-histidine transport via ABC system, periplasmatic
   L-alanyl-L-histidine [periplasm] + ATP [cytoplasm] + Water [cytoplasm] -> ADP [cytoplasm] + L-alanyl-L-histidine [cytoplasm] + proton [cytoplasm] + hydrogenphosphate [cytoplasm]

18. L-alanyl-L-leucine diffusion extracellular to periplasm
   L-alanyl-L-leucine [extracellular] <-> L-alanyl-L-leucine [periplasm]

19. L-alanyl-L-leucine transport via ABC system, periplasmatic
   L-alanyl-L-leucine [periplasm] + ATP [cytoplasm] + Water [cytoplasm] -> ADP [cytoplasm] + L-alanyl-L-leucine [cytoplasm] + proton [cytoplasm] + hydrogenphosphate [cytoplasm]

20. L-alanyl-L-threonine diffusion extracellular to periplasm
   L-alanyl-L-threonine [extracellular] <-> L-alanyl-L-threonine [periplasm]

21. L-alanyl-L-threonine transport via ABC system, periplasmatic
   L-alanyl-L-threonine [periplasm] + ATP [cytoplasm] + Water [cytoplasm] -> ADP [cytoplasm] + L-alanyl-L-threonine [cytoplasm] + proton [cytoplasm] + hydrogenphosphate [cytoplasm]

22. L-alanine diffusion extracellular to periplasm
   L-alanine [extracellular] <-> L-alanine [periplasm]

23. L-Alanine Reversible Transport via Proton Symport, periplasmatic
   L-alanine [periplasm] + proton [periplasm] <-> L-alanine [cytoplasm] + proton [cytoplasm]

24. L-arginine diffusion extracellular to periplasm
   L-arginine [extracellular] <-> L-arginine [periplasm]

25. L arginine transport in via proton symport, periplasmatic
   L-arginine [periplasm] + proton [periplasm] -> L-arginine [cytoplasm] + proton [cytoplasm]

26. L-asparagine diffusion extracellular to periplasm
   L-asparagine [extracellular] <-> L-asparagine [periplasm]

27. L-asparagine reversible transport via proton symport, periplasmatic
   L-asparagine [periplasm] + proton [periplasm] <-> L-asparagine [cytoplasm] + proton [cytoplasm]

28. L-aspartate diffusion extracellular to periplasm
   L-aspartate [extracellular] <-> L-aspartate [periplasm]

29. L-aspartate reversible transport via proton symport, periplasmatic
   L-aspartate [periplasm] + proton [periplasm] <-> L-aspartate [cytoplasm] + proton [cytoplasm]

30. Biotin diffusion extracellular to periplasm
   Biotin [extracellular] <-> Biotin [periplasm]

31. butyrate diffusion extracellular to periplasm
   Butyrate [extracellular] <-> Butyrate [periplasm]

32. Butyrate Transport via Proton Symport, Reversible, periplasmatic
   Butyrate [periplasm] + proton [periplasm] <-> Butyrate [cytoplasm] + proton [cytoplasm]

33. Benzamide transport via proton symport, periplasm
   Benzamide [periplasm] + proton [periplasm] <-> Benzamide [cytoplasm] + proton [cytoplasm]

34. beta-glucuronidase reaction product export Benzoate, periplasmatic
   benzoate [cytoplasm] -> benzoate [periplasm]

35. benzoate diffusion extracellular to periplasm
   benzoate [extracellular] <-> benzoate [periplasm]

36. chenodeoxycholate diffusion extracellular to periplasm
   chenodeoxycholate [extracellular] <-> chenodeoxycholate [periplasm]

37. calcium(2+) diffusion extracellular to periplasm, EC 3.6.3.8
   calcium(2+) [extracellular] <-> calcium(2+) [periplasm]

38. Calcium transport via proton antiport, irreversible, periplasmatic
   calcium(2+) [periplasm] + proton [cytoplasm] -> calcium(2+) [cytoplasm] + proton [periplasm]

39. L-cysteinylglycine diffusion extracellular to periplasm
   L-cysteinylglycine [extracellular] <-> L-cysteinylglycine [periplasm]

40. L-cysteinylglycine transport via ABC system, periplasmatic
   ATP [cytoplasm] + L-cysteinylglycine [periplasm] + Water [cytoplasm] -> ADP [cytoplasm] + L-cysteinylglycine [cytoplasm] + proton [cytoplasm] + hydrogenphosphate [cytoplasm]

41. Cholate diffusion extracellular to periplasm
   Cholate [extracellular] <-> Cholate [periplasm]

42. Chloride diffusion extracellular to periplasm
   Chloride [extracellular] <-> Chloride [periplasm]

43. Major Facilitator(MFS) TCDB:2.A.1.14.6, periplasmatic
   Chloride [periplasm] <-> Chloride [cytoplasm]

44. carbon dioxide diffusion extracellular to periplasm
   Carbon dioxide [extracellular] <-> Carbon dioxide [periplasm]

45. CO2 Transporter via Diffusion, periplasmatic
   Carbon dioxide [periplasm] <-> Carbon dioxide [cytoplasm]

46. Co2+ diffusion extracellular to periplasm
   Co2+ [extracellular] <-> Co2+ [periplasm]

47. cobalt transport in/out via permease (no H+), periplasmatic
   Co2+ [cytoplasm] <-> Co2+ [periplasm]

48. Cu2+ diffusion extracellular to periplasm
   Cu2+ [extracellular] <-> Cu2+ [periplasm]

49. Copper transport via ABC system, periplasmatic
   ATP [cytoplasm] + Cu2+ [periplasm] + Water [cytoplasm] -> ADP [cytoplasm] + Cu2+ [cytoplasm] + proton [cytoplasm] + hydrogenphosphate [cytoplasm]

50. L-cysteine diffusion extracellular to periplasm
   L-cysteine [extracellular] <-> L-cysteine [periplasm]

51. L-cysteine reversible transport via proton symport, periplasmatic
   L-cysteine [periplasm] + proton [periplasm] <-> L-cysteine [cytoplasm] + proton [cytoplasm]

52. deoxycholic acid diffusion extracellular to periplasm
   deoxycholic acid [extracellular] <-> deoxycholic acid [periplasm]

53. laurate diffusion extracellular to periplasm
   laurate [extracellular] <-> laurate [periplasm]

54. Fatty acid (dodecanoate) transport via facilitated irreversible diffusion, periplasmatic
   laurate [periplasm] <-> laurate [cytoplasm]

55. glycochenodeoxycholate diffusion extracellular to periplasm
   glycochenodeoxycholate [extracellular] <-> glycochenodeoxycholate [periplasm]

56. Fe2+ diffusion extracellular to periplasm
   Fe2+ [extracellular] <-> Fe2+ [periplasm]

57. iron (II) transport via ABC system, periplasmatic
   ATP [cytoplasm] + Fe2+ [periplasm] + Water [cytoplasm] -> ADP [cytoplasm] + Fe2+ [cytoplasm] + proton [cytoplasm] + hydrogenphosphate [cytoplasm]

58. Fe3+ diffusion extracellular to periplasm
   Fe3+ [extracellular] <-> Fe3+ [periplasm]

59. iron (III) transport via ABC system, periplasmatic, EC 3.6.3.30
   ATP [cytoplasm] + Fe3+ [periplasm] + Water [cytoplasm] -> ADP [cytoplasm] + Fe3+ [cytoplasm] + proton [cytoplasm] + hydrogenphosphate [cytoplasm]

60. Folate diffusion extracellular to periplasm
   Folate [extracellular] <-> Folate [periplasm]

61. FOLt, periplasmatic
   Folate [periplasm] + proton [periplasm] <-> Folate [cytoplasm] + proton [cytoplasm]

62. Fumarate diffusion extracellular to periplasm
   Fumarate [extracellular] <-> Fumarate [periplasm]

63. fumarate reversible transport via symport, periplasmatic
   Fumarate [periplasm] + proton [periplasm] <-> Fumarate [cytoplasm] + proton [cytoplasm]

64. D-Galactose diffusion extracellular to periplasm
   D-Galactose [extracellular] <-> D-Galactose [periplasm]

65. D-Galactose Transport via Proton Symport, periplasmatic
   D-Galactose [periplasm] + 2 proton [periplasm] <-> D-Galactose [cytoplasm] + 2 proton [cytoplasm]

66. Glycocholate diffusion extracellular to periplasm
   glycocholate [extracellular] <-> glycocholate [periplasm]

67. D-gluconate diffusion extracellular to periplasm
   D-gluconate [extracellular] <-> D-gluconate [periplasm]

68. D-gluconate transport via proton symport, reversible, periplasmatic
   D-gluconate [periplasm] + proton [periplasm] <-> D-gluconate [cytoplasm] + proton [cytoplasm]

69. D-glucose diffusion extracellular to periplasm
   D-glucose [extracellular] <-> D-glucose [periplasm]

70. D-glucose transport in via proton symport, periplasmatic
   D-glucose [periplasm] + proton [periplasm] -> D-glucose [cytoplasm] + proton [cytoplasm]

71. L-glutamine diffusion extracellular to periplasm
   L-glutamine [extracellular] <-> L-glutamine [periplasm]

72. L-glutamine transport via ABC system, periplasmatic, EC 3.6.3.21
   ATP [cytoplasm] + L-glutamine [periplasm] + Water [cytoplasm] -> ADP [cytoplasm] + L-glutamine [cytoplasm] + proton [cytoplasm] + hydrogenphosphate [cytoplasm]

73. L-glutamate diffusion extracellular to periplasm
   L-glutamate [extracellular] <-> L-glutamate [periplasm]

74. Na+/glutamate symport (reversible), periplasmatic
   L-glutamate [periplasm] + Sodium [periplasm] <-> L-glutamate [cytoplasm] + Sodium [cytoplasm]

75. Glycyl-L-asparagine diffusion extracellular to periplasm
   Glycyl-L-asparagine [extracellular] <-> Glycyl-L-asparagine [periplasm]

76. Glycyl-L-asparagine transport via ABC system, periplasmatic
   ATP [cytoplasm] + Glycyl-L-asparagine [periplasm] + Water [cytoplasm] -> ADP [cytoplasm] + Glycyl-L-asparagine [cytoplasm] + proton [cytoplasm] + hydrogenphosphate [cytoplasm]

77. Glycyl-L-aspartate diffusion extracellular to periplasm
   Glycyl-L-aspartate [extracellular] <-> Glycyl-L-aspartate [periplasm]

78. Glycyl-L-aspartate transport via ABC system, periplasmatic
   ATP [cytoplasm] + Glycyl-L-aspartate [periplasm] + Water [cytoplasm] -> ADP [cytoplasm] + Glycyl-L-aspartate [cytoplasm] + proton [cytoplasm] + hydrogenphosphate [cytoplasm]

79. glycine betaine diffusion extracellular to periplasm
   glycine betaine [extracellular] <-> glycine betaine [periplasm]

80. Glycine betaine transport via ABC system, periplasmatic
   ATP [cytoplasm] + glycine betaine [periplasm] + Water [cytoplasm] -> ADP [cytoplasm] + glycine betaine [cytoplasm] + proton [cytoplasm] + hydrogenphosphate [cytoplasm]

81. Gly-Cys diffusion extracellular to periplasm
   Gly-Cys [extracellular] <-> Gly-Cys [periplasm]

82. Gly-Cys ABC transporter, periplasmatic
   ATP [cytoplasm] + Gly-Cys [periplasm] + Water [cytoplasm] -> ADP [cytoplasm] + Gly-Cys [cytoplasm] + proton [cytoplasm] + hydrogenphosphate [cytoplasm]

83. Glycyl-L-glutamine diffusion extracellular to periplasm
   Glycyl-L-glutamine [extracellular] <-> Glycyl-L-glutamine [periplasm]

84. Glycyl-L-glutamine transport via ABC system, periplasmatic
   ATP [cytoplasm] + Glycyl-L-glutamine [periplasm] + Water [cytoplasm] -> ADP [cytoplasm] + Glycyl-L-glutamine [cytoplasm] + proton [cytoplasm] + hydrogenphosphate [cytoplasm]

85. Glycyl-L-glutamate diffusion extracellular to periplasm
   Glycyl-L-glutamate [extracellular] <-> Glycyl-L-glutamate [periplasm]

86. Glycyl-L-glutamate transport via ABC system, periplasmatic
   ATP [cytoplasm] + Glycyl-L-glutamate [periplasm] + Water [cytoplasm] -> ADP [cytoplasm] + Glycyl-L-glutamate [cytoplasm] + proton [cytoplasm] + hydrogenphosphate [cytoplasm]

87. Glycylleucine diffusion extracellular to periplasm
   Glycylleucine [extracellular] <-> Glycylleucine [periplasm]

88. Transport of Glycylleucine by the Apical Pept1 Amino Acid Transporters, periplasmatic
   Glycylleucine [periplasm] + proton [periplasm] -> Glycylleucine [cytoplasm] + proton [cytoplasm]

89. Glycyl-L-methionine diffusion extracellular to periplasm
   Glycyl-L-methionine [extracellular] <-> Glycyl-L-methionine [periplasm]

90. Glycyl-L-methionine transport via ABC system, periplasmatic
   ATP [cytoplasm] + Glycyl-L-methionine [periplasm] + Water [cytoplasm] -> ADP [cytoplasm] + Glycyl-L-methionine [cytoplasm] + proton [cytoplasm] + hydrogenphosphate [cytoplasm]

91. Glycylphenylalanine diffusion extracellular to periplasm
   Glycylphenylalanine [extracellular] <-> Glycylphenylalanine [periplasm]

92. Glycyl-L-phenylalanine transport via ABC system, periplasmatic
   ATP [cytoplasm] + Glycylphenylalanine [periplasm] + Water [cytoplasm] -> ADP [cytoplasm] + Glycylphenylalanine [cytoplasm] + proton [cytoplasm] + hydrogenphosphate [cytoplasm]

93. Glycylproline diffusion extracellular to periplasm
   Glycylproline [extracellular] <-> Glycylproline [periplasm]

94. Glycyl-L-proline transport via ABC system, periplasmatic
   ATP [cytoplasm] + Glycylproline [periplasm] + Water [cytoplasm] -> ADP [cytoplasm] + Glycylproline [cytoplasm] + proton [cytoplasm] + hydrogenphosphate [cytoplasm]

95. Glycyl-L-tyrosine diffusion extracellular to periplasm
   Glycyl-L-tyrosine [extracellular] <-> Glycyl-L-tyrosine [periplasm]

96. Glycyl-L-tyrosine transport via ABC system, periplasmatic
   ATP [cytoplasm] + Glycyl-L-tyrosine [periplasm] + Water [cytoplasm] -> ADP [cytoplasm] + Glycyl-L-tyrosine [cytoplasm] + proton [cytoplasm] + hydrogenphosphate [cytoplasm]

97. Glycine diffusion extracellular to periplasm
   Glycine [extracellular] <-> Glycine [periplasm]

98. Water diffusion extracellular to periplasm
   Water [extracellular] <-> Water [periplasm]

99. H2O Transport via Diffusion, periplasmatic
   Water [periplasm] <-> Water [cytoplasm]

100. Hydrogen sulfide diffusion extracellular to periplasm
   Hydrogen sulfide [extracellular] <-> Hydrogen sulfide [periplasm]

101. h2s transport (diffusion), periplasmatic
   Hydrogen sulfide [periplasm] <-> Hydrogen sulfide [cytoplasm]

102. L-histidine diffusion extracellular to periplasm
   L-histidine [extracellular] <-> L-histidine [periplasm]

103. L-histidine reversible transport via proton symport, periplasmatic
   proton [periplasm] + L-histidine [periplasm] <-> proton [cytoplasm] + L-histidine [cytoplasm]

104. Hypoxanthine diffusion extracellular to periplasm
   Hypoxanthine [extracellular] <-> Hypoxanthine [periplasm]

105. Hypoxanthine Transport, periplasmatic
   Hypoxanthine [periplasm] <-> Hypoxanthine [cytoplasm]

106. proton diffusion extracellular to periplasm
   proton [extracellular] <-> proton [periplasm]

107. L-isoleucine diffusion extracellular to periplasm
   L-isoleucine [extracellular] <-> L-isoleucine [periplasm]

108. L-isoleucine reversible transport via proton symport, periplasmatic
   proton [periplasm] + L-isoleucine [periplasm] <-> proton [cytoplasm] + L-isoleucine [cytoplasm]

109. potassium diffusion extracellular to periplasm
   potassium [extracellular] <-> potassium [periplasm]

110. potassium transport via uniport reversible (facilitated diffusion), periplasmatic
   potassium [periplasm] <-> potassium [cytoplasm]

111. ZN2t4, periplasmatic
   proton [periplasm] + potassium [periplasm] + Zinc [cytoplasm] <-> proton [cytoplasm] + potassium [cytoplasm] + Zinc [periplasm]

112. Zinc diffusion extracellular to periplasm
   Zinc [extracellular] <-> Zinc [periplasm]

113. L-lactate diffusion extracellular to periplasm
   L-lactate [extracellular] <-> L-lactate [periplasm]

114. L-Lactate Reversible Transport via Proton Symport, periplasmatic
   proton [periplasm] + L-lactate [periplasm] <-> proton [cytoplasm] + L-lactate [cytoplasm]

115. L-leucine diffusion extracellular to periplasm
   L-leucine [extracellular] <-> L-leucine [periplasm]

116. L-leucine reversible transport via proton symport, periplasmatic
   proton [periplasm] + L-leucine [periplasm] <-> proton [cytoplasm] + L-leucine [cytoplasm]

117. L-lysine diffusion extracellular to periplasm
   L-lysine [extracellular] <-> L-lysine [periplasm]

118. L-lysine transport out via proton antiport reversible, periplasmatic
   proton [periplasm] + L-lysine [cytoplasm] <-> proton [cytoplasm] + L-lysine [periplasm]

119. Glycodeoxycholic Acid diffusion extracellular to periplasm
   Glycodeoxycholic Acid [extracellular] <-> Glycodeoxycholic Acid [periplasm]

120. (S)-malate(2-) diffusion extracellular to periplasm
   L-malate [extracellular] <-> L-malate [periplasm]

121. na1[c]/malate symporter, periplasmatic
   L-malate [periplasm] + Sodium [periplasm] <-> L-malate [cytoplasm] + Sodium [cytoplasm]

122. L-malate reversible transport via proton symport, periplasmatic
   proton [periplasm] + L-malate [periplasm] <-> proton [cytoplasm] + L-malate [cytoplasm]

123. L-methionyl-L-alanine diffusion extracellular to periplasm
   L-methionyl-L-alanine [extracellular] <-> L-methionyl-L-alanine [periplasm]

124. L-methionyl-L-alanine transport via ABC system, periplasmatic
   ATP [cytoplasm] + Water [cytoplasm] + L-methionyl-L-alanine [periplasm] -> ADP [cytoplasm] + proton [cytoplasm] + L-methionyl-L-alanine [cytoplasm] + hydrogenphosphate [cytoplasm]

125. L-methionine-R-sulfoxide diffusion extracellular to periplasm
   L-methionine-R-sulfoxide [extracellular] <-> L-methionine-R-sulfoxide [periplasm]

126. L-methionine R-oxide transport via ABC system, periplasmatic
   ATP [cytoplasm] + Water [cytoplasm] + L-methionine-R-sulfoxide [periplasm] -> ADP [cytoplasm] + proton [cytoplasm] + L-methionine-R-sulfoxide [cytoplasm] + hydrogenphosphate [cytoplasm]

127. L-Methionine Sulfoxide diffusion extracellular to periplasm
   L-Methionine Sulfoxide [extracellular] <-> L-Methionine Sulfoxide [periplasm]

128. L-methionine S-oxide transport via ABC system, periplasmatic
   ATP [cytoplasm] + Water [cytoplasm] + L-Methionine Sulfoxide [periplasm] -> ADP [cytoplasm] + proton [cytoplasm] + L-Methionine Sulfoxide [cytoplasm] + hydrogenphosphate [cytoplasm]

129. D-Methionine diffusion extracellular to periplasm
   D-Methionine [extracellular] <-> D-Methionine [periplasm]

130. D-methionine transport via ABC system, periplasmatic
   ATP [cytoplasm] + Water [cytoplasm] + D-Methionine [periplasm] -> ADP [cytoplasm] + proton [cytoplasm] + D-Methionine [cytoplasm] + hydrogenphosphate [cytoplasm]

131. L-methionine diffusion extracellular to periplasm
   L-methionine [extracellular] <-> L-methionine [periplasm]

132. L-methionine transport via ABC system, periplasmatic
   ATP [cytoplasm] + Water [cytoplasm] + L-methionine [periplasm] -> ADP [cytoplasm] + proton [cytoplasm] + L-methionine [cytoplasm] + hydrogenphosphate [cytoplasm]

133. magnesium diffusion extracellular to periplasm
   magnesium [extracellular] <-> magnesium [periplasm]

134. magnesium transport via ABC system, periplasmatic
   ATP [cytoplasm] + Water [cytoplasm] + magnesium [periplasm] -> ADP [cytoplasm] + proton [cytoplasm] + magnesium [cytoplasm] + hydrogenphosphate [cytoplasm]

135. magnesium transport in/out via permease (no H+), periplasmatic
   magnesium [cytoplasm] <-> magnesium [periplasm]

136. Menaquinone Secretion/ Uptake (Menaquinone 8), periplasmatic
   Menaquinone 8 [cytoplasm] <-> Menaquinone 8 [periplasm]

137. Menaquinone 8 diffusion extracellular to periplasm
   Menaquinone 8 [extracellular] <-> Menaquinone 8 [periplasm]

138. Mn2+ diffusion extracellular to periplasm
   Mn2+ [extracellular] <-> Mn2+ [periplasm]

139. manganese transport in via proton symport, periplasmatic
   proton [periplasm] + Mn2+ [periplasm] -> proton [cytoplasm] + Mn2+ [cytoplasm]

140. Sodium diffusion extracellular to periplasm
   Sodium [extracellular] <-> Sodium [periplasm]

141. nark, periplasmatic
   Nitrite [cytoplasm] -> Nitrite [periplasm]

142. Nitrite diffusion extracellular to periplasm
   Nitrite [extracellular] <-> Nitrite [periplasm]

143. sodium transport out via proton antiport, periplasmatic
   proton [periplasm] + Sodium [cytoplasm] -> proton [cytoplasm] + Sodium [periplasm]

144. Nicotinamide transport by proton symport reversible, periplasmatic
   proton [cytoplasm] + Nicotinamide [cytoplasm] <-> proton [periplasm] + Nicotinamide [periplasm]

145. Nicotinamide diffusion extracellular to periplasm
   Nicotinamide [extracellular] <-> Nicotinamide [periplasm]

146. Transport of Ammonium ion, periplasmatic
   Ammonium [periplasm] <-> Ammonium [cytoplasm]

147. Ammonium diffusion extracellular to periplasm
   Ammonium [extracellular] <-> Ammonium [periplasm]

148. nickel diffusion extracellular to periplasm
   nickel [extracellular] <-> nickel [periplasm]

149. nickel transport via ABC system, periplasmatic
   ATP [cytoplasm] + Water [cytoplasm] + nickel [periplasm] -> ADP [cytoplasm] + proton [cytoplasm] + nickel [cytoplasm] + hydrogenphosphate [cytoplasm]

150. O2 transport in via diffusion, periplasmatic
   O2 [periplasm] -> O2 [cytoplasm]

151. O2 diffusion extracellular to periplasm
   O2 [extracellular] <-> O2 [periplasm]

152. Protoheme diffusion extracellular to periplasm
   Protoheme [extracellular] <-> Protoheme [periplasm]

153. Heme transport via ABC system, periplasmatic
   ATP [cytoplasm] + Water [cytoplasm] + Protoheme [periplasm] -> ADP [cytoplasm] + proton [cytoplasm] + Protoheme [cytoplasm] + hydrogenphosphate [cytoplasm]

154. L-phenylalanine diffusion extracellular to periplasm
   L-phenylalanine [extracellular] <-> L-phenylalanine [periplasm]

155. L-phenylalanine reversible transport via proton symport, periplasmatic
   proton [periplasm] + L-phenylalanine [periplasm] <-> proton [cytoplasm] + L-phenylalanine [cytoplasm]

156. Pimelate diffusion extracellular to periplasm
   Pimelate [extracellular] <-> Pimelate [periplasm]

157. pimelate transport via diffusion, reversible, periplasmatic
   Pimelate [periplasm] <-> Pimelate [cytoplasm]

158. Transport of Orthophosphate, periplasmatic
   proton [periplasm] + hydrogenphosphate [periplasm] <-> proton [cytoplasm] + hydrogenphosphate [cytoplasm]

159. hydrogenphosphate diffusion extracellular to periplasm
   hydrogenphosphate [extracellular] <-> hydrogenphosphate [periplasm]

160. (R)-Pantothenate diffusion extracellular to periplasm
   (R)-Pantothenate [extracellular] <-> (R)-Pantothenate [periplasm]

161. Pantothenate sodium symporter, periplasmatic
   Sodium [periplasm] + (R)-Pantothenate [periplasm] -> Sodium [cytoplasm] + (R)-Pantothenate [cytoplasm]

162. Diphosphate export via proton symport, periplasmatic
   proton [cytoplasm] + Diphosphate [cytoplasm] -> proton [periplasm] + Diphosphate [periplasm]

163. Diphosphate diffusion extracellular to periplasm
   Diphosphate [extracellular] <-> Diphosphate [periplasm]

164. L-proline diffusion extracellular to periplasm
   L-proline [extracellular] <-> L-proline [periplasm]

165. Transport of Proline via Pat4, periplasmatic
   L-proline [periplasm] <-> L-proline [cytoplasm]

166. L-proline transport via ABC system, periplasmatic
   ATP [cytoplasm] + Water [cytoplasm] + L-proline [periplasm] -> ADP [cytoplasm] + proton [cytoplasm] + hydrogenphosphate [cytoplasm] + L-proline [cytoplasm]

167. L proline transport in via proton symport, periplasmatic
   proton [periplasm] + L-proline [periplasm] -> proton [cytoplasm] + L-proline [cytoplasm]

168. Na+/Proline-L Symporter, periplasmatic
   Sodium [periplasm] + L-proline [periplasm] -> Sodium [cytoplasm] + L-proline [cytoplasm]

169. Putrescine diffusion extracellular to periplasm
   Putrescine [extracellular] <-> Putrescine [periplasm]

170. putrescine transport in via proton symport, periplasmatic
   proton [periplasm] + Putrescine [periplasm] -> proton [cytoplasm] + Putrescine [cytoplasm]

171. Pyridoxine diffusion extracellular to periplasm
   Pyridoxine [extracellular] <-> Pyridoxine [periplasm]

172. Pyridoxine transport via ECF transporter, periplasmatic
   ATP [cytoplasm] + Water [cytoplasm] + Pyridoxine [periplasm] -> ADP [cytoplasm] + proton [cytoplasm] + hydrogenphosphate [cytoplasm] + Pyridoxine [cytoplasm]

173. pyruvate diffusion extracellular to periplasm
   Pyruvate [extracellular] <-> Pyruvate [periplasm]

174. Transport of Pyruvate Reversible via Proton Symport, periplasmatic
   proton [periplasm] + Pyruvate [periplasm] <-> proton [cytoplasm] + Pyruvate [cytoplasm]

175. Riboflavin diffusion extracellular to periplasm
   Riboflavin [extracellular] <-> Riboflavin [periplasm]

176. riboflavin transport in via proton symport reversible, periplasmatic
   proton [periplasm] + Riboflavin [periplasm] <-> proton [cytoplasm] + Riboflavin [cytoplasm]

177. L-serine diffusion extracellular to periplasm
   L-serine [extracellular] <-> L-serine [periplasm]

178. Major Facilitator (Mfs) Tcdb:2.A.18.8.1, periplasmatic
   proton [periplasm] + L-serine [periplasm] -> proton [cytoplasm] + L-serine [cytoplasm]

179. Major Facilitator (Mfs) Tcdb:2.A.1.44.1, periplasmatic
   L-serine [periplasm] <-> L-serine [cytoplasm]

180. sulfate diffusion extracellular to periplasm
   sulfate [extracellular] <-> sulfate [periplasm]

181. sulfate transport in via proton symport, periplasmatic
   proton [periplasm] + sulfate [periplasm] <-> proton [cytoplasm] + sulfate [cytoplasm]

182. Spermidine diffusion extracellular to periplasm
   Spermidine [extracellular] <-> Spermidine [periplasm]

183. spermidine transport via ABC system, periplasmatic, EC 3.6.3.31
   ATP [cytoplasm] + Water [cytoplasm] + Spermidine [periplasm] -> ADP [cytoplasm] + proton [cytoplasm] + hydrogenphosphate [cytoplasm] + Spermidine [cytoplasm]

184. Succinate diffusion extracellular to periplasm
   Succinate [extracellular] <-> Succinate [periplasm]

185. succinate transport via proton symport, periplasmatic
   proton [periplasm] + Succinate [periplasm] <-> proton [cytoplasm] + Succinate [cytoplasm]

186. Taurine diffusion extracellular to periplasm
   Taurine [extracellular] <-> Taurine [periplasm]

187. Taurocholate diffusion extracellular to periplasm
   taurocholate [extracellular] <-> taurocholate [periplasm]

188. taurochenodeoxycholate diffusion extracellular to periplasm
   taurochenodeoxycholate [extracellular] <-> taurochenodeoxycholate [periplasm]

189. Taurodeoxycholic acid diffusion extracellular to periplasm
   Taurodeoxycholic acid [extracellular] <-> Taurodeoxycholic acid [periplasm]

190. Thiamin diffusion extracellular to periplasm
   Thiamin [extracellular] <-> Thiamin [periplasm]

191. Thiamine Transport in via Proton Antiport, periplasmatic
   proton [cytoplasm] + Thiamin [periplasm] <-> proton [periplasm] + Thiamin [cytoplasm]

192. Thymidine diffusion extracellular to periplasm
   Thymidine [extracellular] <-> Thymidine [periplasm]

193. Thymidine Transport in via Proton Symport Reversible, periplasmatic
   proton [periplasm] + Thymidine [periplasm] <-> proton [cytoplasm] + Thymidine [cytoplasm]

194. tetradecanoate (n-C14:0) diffusion extracellular to periplasm
   tetradecanoate (n-C14:0) [extracellular] <-> tetradecanoate (n-C14:0) [periplasm]

195. Tetradecanoate transport via proton symport, periplasmatic
   proton [periplasm] + tetradecanoate (n-C14:0) [periplasm] -> proton [cytoplasm] + tetradecanoate (n-C14:0) [cytoplasm]

196. Urea diffusion extracellular to periplasm
   Urea [extracellular] <-> Urea [periplasm]

197. Urea Transport via Facilitate Diffusion, periplasmatic
   Urea [periplasm] <-> Urea [cytoplasm]

198. L-valine diffusion extracellular to periplasm
   L-valine [extracellular] <-> L-valine [periplasm]

199. L-valine reversible transport via proton symport, periplasmatic
   proton [periplasm] + L-valine [periplasm] <-> proton [cytoplasm] + L-valine [cytoplasm]

Subsystem: Transport, periplasmatic